Fructose and mannose metabolism in Bacillus cereus ATCC 14579
Subsystem of KBase model GCF_000007825.1, a genome-scale metabolic model of Bacillus cereus ATCC 14579. It holds 4 reactions and 3 genes.
The model file names no subsystems; reactions are grouped by the subsystem or pathway that their identifiers have in BiGG, VMH, KEGG or MetaCyc, so a group may be only a fragment of its pathway.

1. ATP:D-fructose-1-phosphate 6-phosphotransferase, EC 2.7.1.56
   ATP + D-fructose-1-phosphate <-> ADP + H+ + D-fructose-1,6-bisphosphate  (cytosol)
   Genes: BC3719

2. D-Fructose 1-phosphate D-glyceraldehyde-3-phosphate-lyase, EC 4.1.2.13
   D-fructose-1-phosphate <-> Glycerone-phosphate + D-Glyceraldehyde  (cytosol)
   Genes: BC5335

3. D-Mannose 6-phosphate 1,6-phosphomutase, EC 5.4.2.8
   D-mannose-6-phosphate <-> D-Mannose1-phosphate  (cytosol)
   Genes: BC4264

4. GTP:alpha-D-mannose-1-phosphate guanylyltransferase, EC 2.7.7.13
   GTP + D-Mannose1-phosphate <-> PPi + GDP-mannose  (cytosol)
   Genes: BC4264